Vitamin B6 metabolism in an organism or community that the file does not name
Subsystem of Model Exported from COBRA Toolbox (emilpaulitz/PCM), a genome-scale metabolic model of an organism or community that the file does not name. It holds 3 reactions and 5 genes.

1. O-Phospho-4-hydroxy-L-threonine:2-oxoglutarate aminotransferase (R05085), EC 2.6.1.52
   alpha-Ketoglutarate, 2-Oxoglutarate + H+, proton + O-Phospho-4-hydroxy-L-threonine <-> Glutamate + 2-Oxo-3-hydroxy-4-phosphobutanoate  (chloroplast)
   Genes: LOC112286763

2. O-Phospho-4-hydroxy-L-threonine phospho-lyase (adding water) (R05086), EC 4.2.3.1
   H2O, water + O-Phospho-4-hydroxy-L-threonine <-> Orthophosphate + 2 H+, proton + 4-Hydroxy-L-threonine  (chloroplast)
   Genes: LOC112276588 or LOC112285741

3. D-ribose 5-phosphate,D-glyceraldehyde 3-phosphate pyridoxal 5'-phosphate-lyase (glutamine-hydrolyzing) (R10089), EC 4.3.3.6
   Glutamine + H+, proton + D-Ribose 5-phosphate + Glyceraldehyde 3-phosphate -> 3 H2O, water + Orthophosphate + Glutamate + Pyridoxal phosphate  (chloroplast)
   Genes: lcl_NC_037268.1_prot_XP_024399291.1_872 or lcl_NC_037279.1_prot_XP_024367179.1_328
   Note: Evidence and GPR from Uniprot or BRENDA

Genes: LOC112286763, LOC112276588, LOC112285741, lcl_NC_037268.1_prot_XP_024399291.1_872, lcl_NC_037279.1_prot_XP_024367179.1_328